One subsystem of Carnobacterium_maltaromaticum_A40_bc84__testmultiplegenomes.RAST.fbamodel (TheMEMOLab/SalmonMicrobialGenomeAtlas_SMGA), a genome-scale metabolic model of Carnobacterium maltaromaticum: 3 reactions and 2 genes.
The model file names no subsystems; reactions are grouped by the subsystem or pathway that their identifiers have in BiGG, VMH, KEGG or MetaCyc, so a group may be only a fragment of its pathway.

reaction | equation | compartment | EC | gene rule | PMID
carbonate hydro lyase carbon dioxide forming | H+ + H2CO3 <-> H2O + CO2 | cytosol_0 | 4.2.1.1 | Carnobacterium_maltaromaticum_A40_bc84__testmultiplegenomes.RAST.CDS.1927 or Carnobacterium_maltaromaticum_A40_bc84__testmultiplegenomes.RAST.CDS.3828 | -
carbamate hydro-lyase | 2 H+ + Carbamate -> CO2 + NH3 | cytosol_0 | 3.5.1.110, 4.2.1.104 | unknown gene | -
Ammonia:ferredoxin oxidoreductase | 6 Oxidizedferredoxin + NH3 + 2 H2O -> 6 Reducedferredoxin + 8 H+ + Nitrite | cytosol_0 | 1.7.7.1 | unknown gene | -

Genes: Carnobacterium_maltaromaticum_A40_bc84__testmultiplegenomes.RAST.CDS.1927, Carnobacterium_maltaromaticum_A40_bc84__testmultiplegenomes.RAST.CDS.3828

Subsystem: Nitrogen metabolism